Purine catabolism in Prevotella loescheii DSM 19665 = JCM 12249 = ATCC 15930
Subsystem of AGORA 1.03 Prevotella loescheii DSM 19665 = JCM 12249 = ATCC 15930, a genome-scale metabolic model of Prevotella loescheii DSM 19665 = JCM 12249 = ATCC 15930. It holds 10 reactions and 10 genes.

reaction | equation | compartment | EC | gene rule | PMID
5AIZCDC: 5aizc decarboxylase | 5-amino-1-(5-phospho-D-ribosyl)imidazole-4-carboxylate + H+ -> 5-amino-1-(5-phospho-D-ribosyl)imidazole + CO2 | cytosol | - | (g.29664.CDS.1029 and unknown gene) or g.29664.CDS.1029 | -
NTD11: 5-Nucleotidase (IMP) | H2O + IMP -> Inosine + phosphate | cytosol | 3.1.3.5, 3.1.3.99 | g.29664.CDS.2681 or g.29664.CDS.1280 or g.29664.CDS.1836 | -
PUNP5: Purine-Nucleoside Phosphorylase (Inosine) | Inosine + phosphate <-> Hypoxanthine + alpha-D-Ribose 1-phosphate | cytosol | 2.4.2.1, 2.4.2.15 | g.29664.CDS.2319 or g.29664.CDS.1018 | -
PUNP6: Purine-Nucleoside Phosphorylase (Deoxyinosine) | Deoxyinosine + phosphate <-> 2-Deoxy-D-ribose 1-phosphate + Hypoxanthine | cytosol | 2.4.2.1, 2.4.2.4 | g.29664.CDS.1018 or g.29664.CDS.2319 | -
PUNP2: Purine-Nucleoside Phosphorylase (Deoxyadenosine) | 2-deoxyadenosine + phosphate <-> 2-Deoxy-D-ribose 1-phosphate + Adenine | cytosol | 2.4.2.1 | g.29664.CDS.1018 or g.29664.CDS.2319 | -
PUNP4: Purine-Nucleoside Phosphorylase (Deoxyguanosine) | Deoxyguanosine + phosphate <-> 2-Deoxy-D-ribose 1-phosphate + Guanine | cytosol | 2.4.2.1, 2.4.2.4 | g.29664.CDS.2319 or g.29664.CDS.1018 | -
GUAD: Guanine Deaminase | Guanine + H2O + H+ -> Ammonium + Xanthine | cytosol | 3.5.4.3 | g.29664.CDS.999 | -
XPPT: xanthine phosphoribosyltransferase | 5-Phospho-alpha-D-ribose 1-diphosphate + Xanthine -> Diphosphate + Xanthosine 5-phosphate | cytosol | 2.4.2.22, 2.4.2.8 | g.29664.CDS.1381 or g.29664.CDS.2570 | -
PUNP3: Purine-Nucleoside Phosphorylase (Guanosine) | Guanosine + phosphate <-> Guanine + alpha-D-Ribose 1-phosphate | cytosol | 2.4.2.1, 2.4.2.15 | g.29664.CDS.1018 or g.29664.CDS.2319 | -
URDGLYAH: Ureidoglycine aminohydrolase | H2O + Ureidoglycine <-> Ammonium + (-)-Ureidoglycolate | cytosol | - | g.29664.CDS.2665 | -

Genes: g.29664.CDS.1029, g.29664.CDS.999, g.29664.CDS.2681, g.29664.CDS.1280, g.29664.CDS.1836, g.29664.CDS.1018, g.29664.CDS.2319, g.29664.CDS.2665, g.29664.CDS.1381, g.29664.CDS.2570